MetaCyc:L-ornithine biosynthesis I in an organism or community that the file does not name
Subsystem of Model Exported from COBRA Toolbox (emilpaulitz/PCM), a genome-scale metabolic model of an organism or community that the file does not name. It holds 3 reactions and 4 genes.

- H2O, water + N-Acetylornithine → Acetate + L-Ornithine + H+, proton in the chloroplast. N2-acetyl-L-ornithine amidohydrolase (EC 3.5.1.14, 3.5.1.16), encoded by Potri.001G143200 or Potri.003G091100. Evidence and GPR from Uniprot or BRENDA
- alpha-Ketoglutarate, 2-Oxoglutarate + H+, proton + N-Acetylornithine ⇌ Glutamate + N-Acetyl-L-glutamate 5-semialdehyde in the chloroplast. N2-Acetyl-L-ornithine:2-oxoglutarate aminotransferase (EC 2.6.1.11), encoded by T459_00375.
- [FA0705] CoA 2:0 [Acetyl coenzyme A] + Glutamate + H+, proton ⇌ CoA + N-Acetyl-L-glutamate in the chloroplast. acetyl-CoA:L-glutamate N-acetyltransferase (EC 2.3.1.1), encoded by T459_22913.

Genes: T459_00375, T459_22913, Potri.001G143200, Potri.003G091100